AGORA2 Bacteroides nov ERR1022456: Histidine metabolism
Organism: Bacteroides nov ERR1022456
13 reactions and 12 genes.

1. ATP phosphoribosyltransferase, EC 2.4.2.17
   ATP + 5-Phospho-alpha-D-ribose 1-diphosphate → Diphosphate + 1-(5-Phosphoribosyl)-ATP  (cytosol)
   Genes: ERR1022456.contigs.RAST.CDS.3547
   MetaNetX MNXR68424

2. phosphoribosyl-ATP pyrophosphatase, EC 3.6.1.31
   H2O + 1-(5-Phosphoribosyl)-ATP → H+ + Diphosphate + 1-(5-Phosphoribosyl)-AMP  (cytosol)
   Genes: ERR1022456.contigs.RAST.CDS.1768 and ERR1022456.contigs.RAST.CDS.1768
   MetaNetX MNXR4426

3. phosphoribosyl-AMP cyclohydrolase, EC 3.5.4.19
   H2O + 1-(5-Phosphoribosyl)-AMP → 1-(5-Phosphoribosyl)-5-[(5-phosphoribosylamino)methylideneamino]imidazole-4-carboxamide  (cytosol)
   Genes: ERR1022456.contigs.RAST.CDS.1768 and ERR1022456.contigs.RAST.CDS.1768
   MetaNetX MNXR4424

4. 1-(5-phosphoribosyl)-5-[(5-phosphoribosylamino)methylideneamino)imidazole-4-carboxamide isomerase, EC 5.3.1.16
   1-(5-Phosphoribosyl)-5-[(5-phosphoribosylamino)methylideneamino]imidazole-4-carboxamide ⇌ 5-[(5-phospho-1-deoxyribulos-1-ylamino)methylideneamino]-1-(5-phosphoribosyl)imidazole-4-carboxamide  (cytosol)
   Genes: ERR1022456.contigs.RAST.CDS.1770
   MetaNetX MNXR4439

5. Imidazole-glycerol-3-phosphate synthase, EC 2.4.2.-
   L-glutamine + 5-[(5-phospho-1-deoxyribulos-1-ylamino)methylideneamino]-1-(5-phosphoribosyl)imidazole-4-carboxamide → 5-Amino-1-(5-Phospho-D-ribosyl)imidazole-4-carboxamide + D-erythro-1-(Imidazol-4-yl)glycerol 3-phosphate + L-glutamate + H+  (cytosol)
   Genes: ERR1022456.contigs.RAST.CDS.1769 and ERR1022456.contigs.RAST.CDS.1771
   MetaNetX MNXR31741

6. imidazoleglycerol-phosphate dehydratase, EC 4.2.1.19
   D-erythro-1-(Imidazol-4-yl)glycerol 3-phosphate → H2O + 3-(Imidazol-4-yl)-2-oxopropyl phosphate  (cytosol)
   Genes: ERR1022456.contigs.RAST.CDS.3544
   MetaNetX MNXR3090

7. Histidinol-phosphate aminotransferase (EC 2.6.1.9)
   2-Oxoglutarate + L-Histidinol phosphate ⇌ L-glutamate + 3-(Imidazol-4-yl)-2-oxopropyl phosphate  (cytosol)
   Genes: ERR1022456.contigs.RAST.CDS.3545 and ERR1022456.contigs.RAST.CDS.2282
   MetaNetX MNXR31722

8. histidinol-phosphatase, EC 3.1.3.15
   H2O + L-Histidinol phosphate → L-Histidinol + phosphate  (cytosol)
   Genes: ERR1022456.contigs.RAST.CDS.3544
   MetaNetX MNXR2969

9. L-histidinol:NAD+ oxidoreductase
   L-Histidinol + NAD+ ⇌ H+ + L-Histidinal + NADH  (cytosol)
   Genes: ERR1022456.contigs.RAST.CDS.3546
   MetaNetX MNXR58251

10. L-histidinal:NAD+ oxidoreductase
   H2O + L-Histidinal + NAD+ → 2 H+ + L-histidine + NADH  (cytosol)
   Genes: ERR1022456.contigs.RAST.CDS.3546
   MetaNetX MNXR59227

11. Histidase, EC 4.3.1.3
   L-histidine → Ammonium + Urocanate  (cytosol)
   Genes: ERR1022456.contigs.RAST.CDS.237
   MetaNetX MNXR83116

12. Urocanase, EC 4.2.1.49
   H2O + Urocanate → 4-Imidazolone-5-propanoate  (cytosol)
   Genes: ERR1022456.contigs.RAST.CDS.233
   KEGG R02914; MetaNetX MNXR105150

13. Imidazolonepropionase, EC 3.5.2.7
   4-Imidazolone-5-propanoate + H2O → N-Formimidoyl-L-glutamate + H+  (cytosol)
   Genes: ERR1022456.contigs.RAST.CDS.235
   Rhea 23663; KEGG R02288; MetaNetX MNXR100896

Genes: ERR1022456.contigs.RAST.CDS.3547, ERR1022456.contigs.RAST.CDS.237, ERR1022456.contigs.RAST.CDS.3546, ERR1022456.contigs.RAST.CDS.3544, ERR1022456.contigs.RAST.CDS.3545, ERR1022456.contigs.RAST.CDS.2282, ERR1022456.contigs.RAST.CDS.1769, ERR1022456.contigs.RAST.CDS.1771, ERR1022456.contigs.RAST.CDS.235, ERR1022456.contigs.RAST.CDS.1768, ERR1022456.contigs.RAST.CDS.1770, ERR1022456.contigs.RAST.CDS.233